A KEGG organism pathway
Organism: Sulfuriferula plumbiphila (Prokaryotes > Bacteria > Betaproteobacteria > Sulfuriferula) (part 2 of 2)
Derived from the reference map by orthology, which does not show that the pathway is active here.

[Reaction sequence 14 (genes listed for only part of it)]
7) Cobalt-precorrin 5A => Cobalt-precorrin 5B. Cobalt-precorrin 5A + H2O <=> Cobalt-precorrin 5B + Acetaldehyde (R07772, EC 3.7.1.12). Catalysed by cobalt-precorrin 5A hydrolase: SFPGR_26550.
8) Cobalt-precorrin 5B => Cobalt-precorrin 6. Cobalt-precorrin 5B + S-Adenosyl-L-methionine <=> Cobalt-precorrin 6 + S-Adenosyl-L-homocysteine (R07773, EC 2.1.1.195). Catalysed by cobalt-precorrin-5B (C1)-methyltransferase: cbiD (SFPGR_26580).
9) Cobalt-precorrin 6 => Cobalt-dihydro-precorrin 6. Reaction R05812. No gene is listed for this step.
10) Cobalt-dihydro-precorrin 6 => Cobalt-precorrin 7. Reaction R07774. No gene is listed for this step.
11) Cobalt-precorrin 7 => Cobalt-precorrin 8. Cobalt-precorrin 7 + S-Adenosyl-L-methionine <=> Cobalt-precorrin 8 + S-Adenosyl-L-homocysteine (R07775, EC 2.1.1.289). Catalysed by cobalt-precorrin-7 (C5)-methyltransferase: SFPGR_26600.
12) Cobalt-precorrin 8 <=> Cobyrinate (R05814, EC 5.4.99.60). Catalysed by precorrin-8X/cobalt-precorrin-8 methylmutase: SFPGR_26590.
13) Cobyrinate => Cob(II)yrinate a,c diamide. Cobyrinate + 2 L-Glutamine + 2 ATP + 2 H2O <=> Cob(II)yrinate a,c diamide + 2 L-Glutamate + 2 ADP + 2 Orthophosphate (R05815, EC 6.3.5.11). Catalysed by cobyrinic acid a,c-diamide synthase: cobB (SFPGR_26510).

[Reaction sequence 15 (genes listed for only part of it)]
1) GTP => 2,5-Diamino-6-(5-phospho-D-ribosylamino)pyrimidin-4(3H)-one. GTP + 4 H2O <=> Formate + 2,5-Diamino-6-(5-phospho-D-ribosylamino)pyrimidin-4(3H)-one + 2 Orthophosphate (R00425, EC 3.5.4.25). Catalysed by 3,4-dihydroxy 2-butanone 4-phosphate synthase / GTP cyclohydrolase II: ribB (SFPGR_08000).
2) 2,5-Diamino-6-(5-phospho-D-ribosylamino)pyrimidin-4(3H)-one => 5-Amino-6-(5'-phosphoribosylamino)uracil. 2,5-Diamino-6-(5-phospho-D-ribosylamino)pyrimidin-4(3H)-one + H2O <=> 5-Amino-6-(5'-phosphoribosylamino)uracil + Ammonia (R03459, EC 3.5.4.26). Catalysed by diaminohydroxyphosphoribosylaminopyrimidine deaminase / 5-amino-6-(5-phosphoribosylamino)uracil reductase: ribD (SFPGR_08020).
3) 5-Amino-6-(5'-phosphoribosylamino)uracil => 5-Amino-6-(5'-phospho-D-ribitylamino)uracil. 5-Amino-6-(5'-phospho-D-ribitylamino)uracil + NADP+ <=> 5-Amino-6-(5'-phosphoribosylamino)uracil + NADPH + H+ (R03458, EC 1.1.1.193). Catalysed by diaminohydroxyphosphoribosylaminopyrimidine deaminase / 5-amino-6-(5-phosphoribosylamino)uracil reductase: ribD.
4) 5-Amino-6-(5'-phospho-D-ribitylamino)uracil => 5-Amino-6-(1-D-ribitylamino)uracil. Reaction R07280. No gene is listed for this step.
5) New starting compound: D-Ribulose 5-phosphate => L-3,4-Dihydroxybutan-2-one 4-phosphate. D-Ribulose 5-phosphate <=> L-3,4-Dihydroxybutan-2-one 4-phosphate + Formate (R07281, EC 4.1.99.12). Catalysed by 3,4-dihydroxy 2-butanone 4-phosphate synthase / GTP cyclohydrolase II: ribB.
6) 5-Amino-6-(1-D-ribitylamino)uracil + L-3,4-Dihydroxybutan-2-one 4-phosphate => 6,7-Dimethyl-8-(D-ribityl)lumazine. 5-Amino-6-(1-D-ribitylamino)uracil + L-3,4-Dihydroxybutan-2-one 4-phosphate <=> 6,7-Dimethyl-8-(D-ribityl)lumazine + 2 H2O + Orthophosphate (R04457, EC 2.5.1.78). Catalysed by 6,7-dimethyl-8-ribityllumazine synthase: ribH (SFPGR_07990).
7) 6,7-Dimethyl-8-(D-ribityl)lumazine => Riboflavin. 2 6,7-Dimethyl-8-(D-ribityl)lumazine <=> Riboflavin + 5-Amino-6-(1-D-ribitylamino)uracil (R00066, EC 2.5.1.9). Catalysed by riboflavin synthase: ribE (SFPGR_08010).
8) Riboflavin => FMN. ATP + Riboflavin <=> ADP + FMN (R00549, EC 2.7.1.26). Catalysed by riboflavin kinase / FMN adenylyltransferase: ribF (SFPGR_11180).
9) FMN => FAD. ATP + FMN <=> Diphosphate + FAD (R00161, EC 2.7.7.2). Catalysed by riboflavin kinase / FMN adenylyltransferase: ribF.

[Reaction sequence 16]
1) Chorismate <=> 4-Hydroxybenzoate. Reaction R01302 (ubiC, rapK), as in step 1 of reaction sequence 4.
2) 4-Hydroxybenzoate + all-trans-Polyprenyl diphosphate => 4-Hydroxy-3-polyprenylbenzoate. Reaction R05000 (ubiA), as in step 2 of reaction sequence 4.
3) 4-Hydroxy-3-polyprenylbenzoate => 2-Polyprenylphenol. Reaction R04985 (ubiD, ubiX), as in step 3 of reaction sequence 4.
4) 2-Polyprenylphenol => 2-Polyprenyl-6-hydroxyphenol. 2-Polyprenylphenol + Prephenate + Acceptor <=> 2-Polyprenyl-6-hydroxyphenol + Phenylpyruvate + CO2 + Reduced acceptor (R13439, EC 1.97.1.15). Catalysed by 2-(all-trans-polyprenyl)phenol 6-hydroxylase (prephenate) UbiU: SFPGR_19880.
5) 2-Polyprenyl-6-hydroxyphenol => 2-Polyprenyl-6-methoxyphenol. Reaction R08769 (ubiG), as in step 5 of reaction sequence 4.
6) 2-Polyprenyl-6-methoxyphenol => 2-Methoxy-6-all-trans-polyprenyl-1,4-benzoquinol. 2-Polyprenyl-6-methoxyphenol + Prephenate + Acceptor <=> 2-Methoxy-6-all-trans-polyprenyl-1,4-benzoquinol + Phenylpyruvate + CO2 + Reduced acceptor (R13440, EC 1.97.1.15). Catalysed by 2-(all-trans-polyprenyl)phenol 6-hydroxylase (prephenate) UbiU: SFPGR_19880.
7) 2-Methoxy-6-all-trans-polyprenyl-1,4-benzoquinol => 5-Methoxy-2-methyl-3-(all-trans-polyprenyl)benzene-1,4-diol. Reaction R09737 (ubiE_1, ubiE_2), as in step 7 of reaction sequence 4.
8) 5-Methoxy-2-methyl-3-(all-trans-polyprenyl)benzene-1,4-diol => 3-Demethylubiquinol. 5-Methoxy-2-methyl-3-(all-trans-polyprenyl)benzene-1,4-diol + Prephenate + Acceptor <=> 3-Demethylubiquinol + Phenylpyruvate + CO2 + Reduced acceptor (R13441, EC 1.97.1.15). Catalysed by 2-(all-trans-polyprenyl)phenol 6-hydroxylase (prephenate) UbiU: SFPGR_19880.
9) 3-Demethylubiquinol => Ubiquinol. Reaction R12657 (ubiG), as in step 9 of reaction sequence 4.

[Reaction sequence 17]
1) L-Glutamine => Carbamoyl phosphate. 2 ATP + L-Glutamine + HCO3- + H2O <=> 2 ADP + Orthophosphate + L-Glutamate + Carbamoyl phosphate (R00575, EC 6.3.5.5). Catalysed by carbamoyl-phosphate synthase large subunit: carB (SFPGR_13880); carbamoyl-phosphate synthase small subunit: carA (SFPGR_13870).
2) Carbamoyl phosphate => N-Carbamoyl-L-aspartate. Carbamoyl phosphate + L-Aspartate <=> Orthophosphate + N-Carbamoyl-L-aspartate (R01397, EC 2.1.3.2). Catalysed by aspartate carbamoyltransferase catalytic subunit: pyrB (SFPGR_00430).
3) N-Carbamoyl-L-aspartate => (S)-Dihydroorotate. (S)-Dihydroorotate + H2O <=> N-Carbamoyl-L-aspartate (R01993, EC 3.5.2.3). Catalysed by dihydroorotase: pyrC' (SFPGR_00420), pyrC (SFPGR_32270).
4) (S)-Dihydroorotate => Orotate. (S)-Dihydroorotate + Quinone <=> Orotate + Hydroquinone (R01868, EC 1.3.5.2). Catalysed by dihydroorotate dehydrogenase: pyrD (SFPGR_15300).
5) Orotate + 5-Phospho-alpha-D-ribose 1-diphosphate => Orotidine 5'-phosphate. Orotidine 5'-phosphate + Diphosphate <=> Orotate + 5-Phospho-alpha-D-ribose 1-diphosphate (R01870, EC 2.4.2.10). Catalysed by orotate phosphoribosyltransferase: pyrE (SFPGR_01500).
6) Orotidine 5'-phosphate => UMP. Orotidine 5'-phosphate <=> UMP + CO2 (R00965, EC 4.1.1.23). Catalysed by orotidine-5'-phosphate decarboxylase: pyrF (SFPGR_20080).

[Reaction sequence 18 (genes listed for only part of it)]
1) Sulfur-carrier protein => Adenylyl-[sulfur-carrier protein]. Reaction R07459. No gene is listed for this step.
2) Adenylyl-[sulfur-carrier protein] => Thiocarboxy-[sulfur-carrier protein]. Reaction R07461. No gene is listed for this step.
3) New starting compound: Glycine => Iminoglycine. Glycine + Oxygen <=> Iminoglycine + Hydrogen peroxide (R07463, EC 1.4.3.19). Catalysed by glycine oxidase: SFPGR_11020.
4) 1-Deoxy-D-xylulose 5-phosphate + Iminoglycine + Thiocarboxy-[sulfur-carrier protein] => 2-[(2R,5Z)-2-Carboxy-4-methylthiazol-5(2H)-ylidene]ethyl phosphate. 1-Deoxy-D-xylulose 5-phosphate + Iminoglycine + Thiocarboxy-[sulfur-carrier protein] <=> 2-[(2R,5Z)-2-Carboxy-4-methylthiazol-5(2H)-ylidene]ethyl phosphate + Sulfur-carrier protein + 2 H2O (R10247, EC 2.8.1.10). Catalysed by thiazole synthase: thiG (SFPGR_05730).
5) 2-[(2R,5Z)-2-Carboxy-4-methylthiazol-5(2H)-ylidene]ethyl phosphate => 2-(2-Carboxy-4-methylthiazol-5-yl)ethyl phosphate. Reaction R09977. No gene is listed for this step.
6) New starting compound: Aminoimidazole ribotide => 4-Amino-2-methyl-5-(phosphooxymethyl)pyrimidine. Aminoimidazole ribotide + S-Adenosyl-L-methionine <=> 4-Amino-2-methyl-5-(phosphooxymethyl)pyrimidine + 5'-Deoxyadenosine + L-Methionine + Formate + CO (R03472, EC 4.1.99.17). Catalysed by phosphomethylpyrimidine synthase: thiC (SFPGR_31360).
7) 4-Amino-2-methyl-5-(phosphooxymethyl)pyrimidine => 4-Amino-5-hydroxymethyl-2-methylpyrimidine diphosphate. ATP + 4-Amino-2-methyl-5-(phosphooxymethyl)pyrimidine <=> ADP + 4-Amino-5-hydroxymethyl-2-methylpyrimidine diphosphate (R04509, EC 2.7.4.7). Catalysed by hydroxymethylpyrimidine/phosphomethylpyrimidine kinase: SFPGR_31280.
8) 4-Amino-5-hydroxymethyl-2-methylpyrimidine diphosphate + 2-(2-Carboxy-4-methylthiazol-5-yl)ethyl phosphate => Thiamin monophosphate. 4-Amino-5-hydroxymethyl-2-methylpyrimidine diphosphate + 2-(2-Carboxy-4-methylthiazol-5-yl)ethyl phosphate <=> Thiamin monophosphate + Diphosphate + CO2 (R10712, EC 2.5.1.3). Catalysed by thiamine-phosphate pyrophosphorylase: thiE (SFPGR_31270).
9) Thiamin monophosphate => Thiamin diphosphate. ATP + Thiamin monophosphate <=> ADP + Thiamin diphosphate (R00617, EC 2.7.4.16). Catalysed by thiamine-monophosphate kinase: thiL (SFPGR_07970).

[Reaction sequence 19 (genes listed for only part of it)]
1) D-Glyceraldehyde 3-phosphate => (5-Formylfuran-3-yl)methyl phosphate. (5-Formylfuran-3-yl)methyl phosphate + Orthophosphate + 2 H2O <=> 2 D-Glyceraldehyde 3-phosphate (R10935, EC 4.2.3.153). Catalysed by (5-formylfuran-3-yl)methyl phosphate synthase: SFPGR_25860.
2) (5-Formylfuran-3-yl)methyl phosphate => [5-(Aminomethyl)furan-3-yl]methyl phosphate. Reaction R11038. No gene is listed for this step.
3) [5-(Aminomethyl)furan-3-yl]methyl phosphate => [5-(Aminomethyl)furan-3-yl]methyl diphosphate. [5-(Aminomethyl)furan-3-yl]methyl phosphate + ATP <=> [5-(Aminomethyl)furan-3-yl]methyl diphosphate + ADP (R11039, EC 2.7.4.31). Catalysed by 5-(aminomethyl)-3-furanmethanol phosphate kinase: SFPGR_25880.
4) New starting compound: L-Tyrosine => Tyramine. L-Tyrosine <=> Tyramine + CO2 (R00736, EC 4.1.1.25). Catalysed by tyrosine decarboxylase / aspartate 1-decarboxylase: SFPGR_25870.
5) Tyramine => gamma-Glutamyltyramine. ATP + Tyramine + L-Glutamate <=> ADP + Orthophosphate + gamma-Glutamyltyramine (R10902, EC 6.3.4.24). Catalysed by tyramine---L-glutamate ligase: SFPGR_25910.
6) [5-(Aminomethyl)furan-3-yl]methyl diphosphate + gamma-Glutamyltyramine => (4-{4-[2-(gamma-L-Glutamylamino)ethyl]phenoxymethyl}furan-2-yl)methanamine. [5-(Aminomethyl)furan-3-yl]methyl diphosphate + gamma-Glutamyltyramine <=> (4-{4-[2-(gamma-L-Glutamylamino)ethyl]phenoxymethyl}furan-2-yl)methanamine + Diphosphate (R11040, EC 2.5.1.131). Catalysed by (4-(4-[2-(gamma-L-glutamylamino)ethyl]phenoxymethyl)furan-2-yl)methanamine synthase: SFPGR_25900.

[Reaction sequence 20 (genes listed for only part of it)]
1) L-Valine <=> 3-Methyl-2-oxobutanoic acid. L-Valine + 2-Oxoglutarate <=> 3-Methyl-2-oxobutanoic acid + L-Glutamate (R01214, EC 2.6.1.42). Catalysed by branched-chain amino acid aminotransferase: ilvE (SFPGR_27180).
2) 3-Methyl-2-oxobutanoic acid => 2-Dehydropantoate. 5,10-Methylenetetrahydrofolate + 3-Methyl-2-oxobutanoic acid + H2O <=> Tetrahydrofolate + 2-Dehydropantoate (R01226, EC 2.1.2.11). Catalysed by 3-methyl-2-oxobutanoate hydroxymethyltransferase: panB_1 (SFPGR_21840), panB_2 (SFPGR_27360).
3) 2-Dehydropantoate => (R)-Pantoate. Reaction R02472. No gene is listed for this step.
4) New starting compound: L-Aspartate => beta-Alanine. L-Aspartate <=> beta-Alanine + CO2 (R00489, EC 4.1.1.11). Catalysed by aspartate 1-decarboxylase: panD (SFPGR_27380); tyrosine decarboxylase / aspartate 1-decarboxylase: SFPGR_25870.
5) (R)-Pantoate + beta-Alanine => Pantothenate. ATP + (R)-Pantoate + beta-Alanine <=> AMP + Diphosphate + Pantothenate (R02473, EC 6.3.2.1). Catalysed by pantoate--beta-alanine ligase: panC (SFPGR_27370).

[Reaction sequence 21 (genes listed for only part of it)]
1) D-Erythrose 4-phosphate <=> 4-Phospho-D-erythronate. Reaction R01825. No gene is listed for this step.
2) 4-Phospho-D-erythronate <=> 2-Oxo-3-hydroxy-4-phosphobutanoate. Reaction R04210. No gene is listed for this step.
3) 2-Oxo-3-hydroxy-4-phosphobutanoate <=> O-Phospho-4-hydroxy-L-threonine. O-Phospho-4-hydroxy-L-threonine + 2-Oxoglutarate <=> 2-Oxo-3-hydroxy-4-phosphobutanoate + L-Glutamate (R05085, EC 2.6.1.52). Catalysed by phosphoserine aminotransferase: serC (SFPGR_20190).
4) O-Phospho-4-hydroxy-L-threonine => 2-Amino-3-oxo-4-phosphonooxybutyrate. O-Phospho-4-hydroxy-L-threonine + NAD+ <=> 2-Amino-3-oxo-4-phosphonooxybutyrate + NADH + H+ (R05681, EC 1.1.1.262). Catalysed by 4-hydroxythreonine-4-phosphate dehydrogenase: pdxA (SFPGR_03170).
5) 2-Amino-3-oxo-4-phosphonooxybutyrate => 3-Amino-2-oxopropyl phosphate. 2-Amino-3-oxo-4-phosphonooxybutyrate <=> 3-Amino-2-oxopropyl phosphate + CO2 (R07406, EC 1.1.1.262). Catalysed by 4-hydroxythreonine-4-phosphate dehydrogenase: pdxA.
6) 3-Amino-2-oxopropyl phosphate => Pyridoxine phosphate. 3-Amino-2-oxopropyl phosphate + 1-Deoxy-D-xylulose 5-phosphate <=> Pyridoxine phosphate + Orthophosphate + 2 H2O (R05838, EC 2.6.99.2). Catalysed by pyridoxine 5-phosphate synthase: pdxJ (SFPGR_27570).
7) Pyridoxine phosphate => Pyridoxal phosphate. Reaction R00278. No gene is listed for this step.

[Reaction sequence 22 (genes listed for only part of it)]
1) Tetrahydrofolate => 5,10-Methylenetetrahydrofolate. 5,10-Methylenetetrahydrofolate + Glycine + H2O <=> Tetrahydrofolate + L-Serine (R00945, EC 2.1.2.1). Catalysed by glycine hydroxymethyltransferase: glyA1 (SFPGR_08040).
2) 5,10-Methylenetetrahydrofolate <=> 5,10-Methenyltetrahydrofolate. 5,10-Methylenetetrahydrofolate + NADP+ <=> 5,10-Methenyltetrahydrofolate + NADPH (R01220, EC 1.5.1.5). Catalysed by methylenetetrahydrofolate dehydrogenase (NADP+) / methenyltetrahydrofolate cyclohydrolase: folD_1 (SFPGR_21880), folD_2 (SFPGR_25770).
3) 5,10-Methenyltetrahydrofolate <=> 10-Formyltetrahydrofolate. 5,10-Methenyltetrahydrofolate + H2O <=> 10-Formyltetrahydrofolate + H+ (R01655, EC 3.5.4.9). Catalysed by methylenetetrahydrofolate dehydrogenase (NADP+) / methenyltetrahydrofolate cyclohydrolase: folD_1, folD_2.
4) 10-Formyltetrahydrofolate => Tetrahydrofolate. Reaction R00943. No gene is listed for this step.

[Further reactions]
  Precorrin 2 => Precorrin 3A. S-Adenosyl-L-methionine + Precorrin 2 <=> S-Adenosyl-L-homocysteine + Precorrin 3A + H+ (R03948, EC 2.1.1.130). Catalysed by precorrin-2/cobalt-factor-2 C20-methyltransferase: SFPGR_26570.
  Precorrin 4 => Precorrin 5. S-Adenosyl-L-methionine + Precorrin 4 <=> S-Adenosyl-L-homocysteine + Precorrin 5 (R05181, EC 2.1.1.133). Catalysed by precorrin-4/cobalt-precorrin-4 C11-methyltransferase: cobM.
  Precorrin 8X <=> Hydrogenobyrinate (R05177, EC 5.4.99.61). Catalysed by precorrin-8X/cobalt-precorrin-8 methylmutase: SFPGR_26590.
  Hydrogenobyrinate => Hydrogenobyrinate a,c diamide. Hydrogenobyrinate + 2 L-Glutamine + 2 ATP + 2 H2O <=> Hydrogenobyrinate a,c diamide + 2 Orthophosphate + 2 L-Glutamate + 2 ADP (R05224, EC 6.3.5.9). Catalysed by cobyrinic acid a,c-diamide synthase: cobB.
  Hydrogenobyrinate a,c diamide => Cob(II)yrinate a,c diamide. Hydrogenobyrinate a,c diamide + Cobalt ion + ATP + H2O <=> Cob(II)yrinate a,c diamide + Orthophosphate + ADP + H+ (R05227, EC 6.6.1.2). Catalysed by cobaltochelatase CobN: SFPGR_26630.
  Demethylmenaquinol => Menaquinol. Demethylmenaquinol + S-Adenosyl-L-methionine <=> Menaquinol + S-Adenosyl-L-homocysteine (R09736, EC 2.1.1.163). Catalysed by demethylmenaquinone methyltransferase / 2-methoxy-6-polyprenyl-1,4-benzoquinol methylase: ubiE_1, ubiE_2.
  Coproporphyrin III => Fe-coproporphyrin III. Fe-coproporphyrin III + 2 H+ <=> Coproporphyrin III + Fe2+ (R11329, EC 4.99.1.9). Catalysed by protoporphyrin/coproporphyrin ferrochelatase: hemH.
  D-Glucose 1-phosphate => UDP-glucose. UTP + D-Glucose 1-phosphate <=> Diphosphate + UDP-glucose (R00289, EC 2.7.7.9). Catalysed by UTP--glucose-1-phosphate uridylyltransferase: galU (SFPGR_24450).
  UDP-glucose => UDP-glucuronate. UDP-glucose + H2O + 2 NAD+ <=> UDP-glucuronate + 2 NADH + 2 H+ (R00286, EC 1.1.1.22). Catalysed by UDPglucose 6-dehydrogenase: rkpK (SFPGR_20070).
  3-Sulfopyruvate => Sulfoacetaldehyde. 3-Sulfopyruvate <=> Sulfoacetaldehyde + CO2 (R05774, EC 4.1.1.79). Catalysed by sulfopyruvate decarboxylase subunit alpha: SFPGR_03620; sulfopyruvate decarboxylase subunit beta: SFPGR_03630.
  8-Amino-7-(carboxyamino)nonanoate => Dethiobiotin. 8-Amino-7-(carboxyamino)nonanoate + ATP <=> Dethiobiotin + ADP + Orthophosphate (R12934, EC 6.3.3.3). Catalysed by dethiobiotin synthetase: bioD.
  Chorismate => 4-Amino-4-deoxychorismate. Chorismate + L-Glutamine <=> 4-Amino-4-deoxychorismate + L-Glutamate (R01716, EC 2.6.1.85). Catalysed by para-aminobenzoate synthetase component I: SFPGR_25890.
  4-Amino-4-deoxychorismate => 4-Aminobenzoate. 4-Amino-4-deoxychorismate <=> 4-Aminobenzoate + Pyruvate (R05553, EC 4.1.3.38). Catalysed by 4-amino-4-deoxychorismate lyase: pabC (SFPGR_22670).
  Phylloquinone => Phylloquinol. Phylloquinone + NADH + H+ <=> Phylloquinol + NAD+ (R03816, EC 1.6.5.2). Catalysed by NAD(P)H dehydrogenase (quinone): wrbA (SFPGR_29080).
  Heme => Heme O. Heme + H2O + trans,trans-Farnesyl diphosphate <=> Heme O + Diphosphate (R07411, EC 2.5.1.141). Catalysed by heme o synthase: ctaB (SFPGR_02870).
  Heme O => Heme A. Heme O + H2O + 2 Acceptor <=> Heme A + 2 Reduced acceptor (R07412, EC 1.17.99.9). Catalysed by heme a synthase: SFPGR_30250.
  GTP => 7,8-Dihydroneopterin 3'-triphosphate. GTP + H2O <=> 7,8-Dihydroneopterin 3'-triphosphate + Formate (R00424, EC 3.5.4.16). Catalysed by GTP cyclohydrolase IA: folE; GTP cyclohydrolase IB: folE2.
  7,8-Dihydroneopterin 3'-triphosphate => 6-Pyruvoyltetrahydropterin. 7,8-Dihydroneopterin 3'-triphosphate <=> 6-Pyruvoyltetrahydropterin + Triphosphate (R04286, EC 4.2.3.12). Catalysed by 6-pyruvoyltetrahydropterin/6-carboxytetrahydropterin synthase: SFPGR_27200.
  4-Methyl-5-(2-phosphooxyethyl)thiazole + 4-Amino-5-hydroxymethyl-2-methylpyrimidine diphosphate => Thiamin monophosphate. 4-Amino-5-hydroxymethyl-2-methylpyrimidine diphosphate + 4-Methyl-5-(2-phosphooxyethyl)thiazole <=> Diphosphate + Thiamin monophosphate (R03223, EC 2.5.1.3). Catalysed by thiamine-phosphate pyrophosphorylase: thiE.
  Menaquinone => Menaquinol. Menaquinone + H+ + NADH <=> Menaquinol + NAD+ (R02964, EC 1.6.5.2). Catalysed by NAD(P)H dehydrogenase (quinone): wrbA.
  NAD+ => NADP+. ATP + NAD+ <=> ADP + NADP+ (R00104, EC 2.7.1.23). Catalysed by NAD+ kinase: nadK (SFPGR_13800).
  Dihydrofolate <=> Folate. Dihydrofolate + NAD+ <=> Folate + NADH + H+ (R02235, EC 1.5.1.3). Catalysed by dihydrofolate reductase: dfrA.
  Folate => Tetrahydrofolate. Tetrahydrofolate + 2 NAD+ <=> Folate + 2 NADH + 2 H+ (R00937, EC 1.5.1.3). Catalysed by dihydrofolate reductase: dfrA.
  Tetrahydrofolate <=> THF-L-glutamate. ATP + Tetrahydrofolate + L-Glutamate <=> ADP + Orthophosphate + THF-L-glutamate (R00942, EC 6.3.2.17). Catalysed by dihydrofolate synthase / folylpolyglutamate synthase: folC.
  Folate => Tetrahydrofolate. Tetrahydrofolate + 2 NADP+ <=> Folate + 2 NADPH + 2 H+ (R00940, EC 1.5.1.3). Catalysed by dihydrofolate reductase: dfrA.
  Dihydrofolate <=> Folate. Dihydrofolate + NADP+ <=> Folate + NADPH + H+ (R02236, EC 1.5.1.3). Catalysed by dihydrofolate reductase: dfrA.
  UDP-glucuronate <=> UDP-D-galacturonate (R01385, EC 5.1.3.6). Catalysed by UDP-glucuronate 4-epimerase: uge (SFPGR_31410).
  4-Amino-5-hydroxymethyl-2-methylpyrimidine => 4-Amino-2-methyl-5-(phosphooxymethyl)pyrimidine. ATP + 4-Amino-5-hydroxymethyl-2-methylpyrimidine <=> ADP + 4-Amino-2-methyl-5-(phosphooxymethyl)pyrimidine (R03471, EC 2.7.1.49). Catalysed by hydroxymethylpyrimidine/phosphomethylpyrimidine kinase: SFPGR_31280.
  Enzyme N6-(dihydrolipoyl)lysine <=> Enzyme N6-(lipoyl)lysine. Enzyme N6-(dihydrolipoyl)lysine + NAD+ <=> Enzyme N6-(lipoyl)lysine + NADH + H+ (R07618, EC 1.8.1.4). Catalysed by dihydrolipoyl dehydrogenase: lpdA (SFPGR_02170), SFPGR_15360, SFPGR_16480.
  Pyridoxal <=> Pyridoxal phosphate. ATP + Pyridoxal <=> ADP + Pyridoxal phosphate (R00174, EC 2.7.1.35). Catalysed by pyridoxine kinase: pdxK (SFPGR_25290).
  L-Methionine => S-Adenosyl-L-methionine. Orthophosphate + Diphosphate + S-Adenosyl-L-methionine <=> ATP + L-Methionine + H2O (R00177, EC 2.5.1.6). Catalysed by S-adenosylmethionine synthetase: metK_1 (SFPGR_00830), metK_2 (SFPGR_23070).
  Cob(I)alamin => Cobamide coenzyme. ATP + Cob(I)alamin <=> Triphosphate + Cobamide coenzyme (R01492, EC 2.5.1.17). Catalysed by cob(I)alamin adenosyltransferase: SFPGR_14730; cob(I)alamin adenosyltransferase: cobO.
  Biopterin => Tetrahydrobiopterin. Tetrahydrobiopterin + 2 NADP+ <=> Biopterin + 2 NADPH + 2 H+ (R01812, EC 1.5.1.33). Catalysed by pteridine reductase: ptr1 (SFPGR_31800).
  Pyridoxine <=> Pyridoxine phosphate. ATP + Pyridoxine <=> ADP + Pyridoxine phosphate (R01909, EC 2.7.1.35). Catalysed by pyridoxine kinase: pdxK.
  5,6,7,8-Tetrahydromethanopterin => Tetrahydrosarcinapterin. ATP + 5,6,7,8-Tetrahydromethanopterin + L-Glutamate <=> ADP + Orthophosphate + Tetrahydrosarcinapterin (R09594, EC 6.3.2.33). Catalysed by tetrahydromethanopterin:alpha-L-glutamate ligase: SFPGR_25970.
  L-Cysteine => [Enzyme]-S-sulfanylcysteine. [Enzyme]-cysteine + L-Cysteine <=> [Enzyme]-S-sulfanylcysteine + L-Alanine (R07460, EC 2.8.1.7). Catalysed by cysteine desulfurase: iscS (SFPGR_09880).
  Reduced FMN => Dimethylbenzimidazole. Reduced FMN + Oxygen <=> Dimethylbenzimidazole + D-Erythrose 4-phosphate + H2O (R09083, EC 1.13.11.79). Catalysed by 5,6-dimethylbenzimidazole synthase: SFPGR_26500.
  7,8-Dihydromethanopterin => 5,6,7,8-Tetrahydromethanopterin. 5,6,7,8-Tetrahydromethanopterin + Acceptor <=> 7,8-Dihydromethanopterin + Reduced acceptor (R10802, EC 1.5.99.15). Catalysed by dihydromethanopterin reductase (acceptor): SFPGR_25830.
  Octanoic acid => [Lipoyl-carrier protein E2]-N6-octanoyl-L-lysine. ATP + Octanoic acid + Lipoyl-carrier protein E2 <=> [Lipoyl-carrier protein E2]-N6-octanoyl-L-lysine + AMP + Diphosphate (R12429, EC 6.3.1.20). Catalysed by lipoate---protein ligase: SFPGR_29370.
  Biopterin => 7,8-Dihydrobiopterin. 7,8-Dihydrobiopterin + NADP+ <=> Biopterin + NADPH + H+ (R12644, EC 1.5.1.33). Catalysed by pteridine reductase: ptr1.
  7,8-Dihydrobiopterin => Tetrahydrobiopterin. Tetrahydrobiopterin + NADP+ <=> 7,8-Dihydrobiopterin + NADPH + H+ (R11765, EC 1.5.1.3, 1.5.1.33). Catalysed by dihydrofolate reductase: dfrA; pteridine reductase: ptr1.
  THF-polyglutamate <=> THF-polyglutamate. ATP + THF-polyglutamate(n) + L-Glutamate <=> ADP + Orthophosphate + THF-polyglutamate(n+1) (R04241, EC 6.3.2.17). Catalysed by dihydrofolate synthase / folylpolyglutamate synthase: folC.

[Other genes on the map]
  SFPGR_19860: hypothetical protein [K24843]

Name of this pathway: Biosynthesis of cofactors - Sulfuriferula plumbiphila
KEGG pathway splb01240

[Modules complete in this genome]
  Tetrahydrofolate biosynthesis, GTP => THF (M00126)
  Adenine ribonucleotide biosynthesis, IMP => ADP,ATP (M00049)
  Pyrimidine ribonucleotide biosynthesis, UMP => UDP/UTP,CDP/CTP (M00052)
  NAD biosynthesis, aspartate => quinolinate => NAD (M00115)
  Ubiquinone biosynthesis, prokaryotes, chorismate (+ polyprenyl-PP) => ubiquinol (M00117)
  Glutathione biosynthesis, glutamate => glutathione (M00118)
  Coenzyme A biosynthesis, pantothenate => CoA (M00120)
  Heme biosynthesis, plants and bacteria, glutamate => heme (M00121)
  Cobalamin biosynthesis, cobyrinate a,c-diamide => cobalamin (M00122)
  Biotin biosynthesis, pimeloyl-ACP/CoA => biotin (M00123)
  Pimeloyl-ACP biosynthesis, BioC-BioH pathway, malonyl-ACP => pimeloyl-ACP (M00572)
  Lipoic acid biosynthesis, plants and bacteria, octanoyl-ACP => dihydrolipoyl-E2/H (M00881)
  Molybdenum cofactor biosynthesis, GTP => molybdenum cofactor (M00880)
